Organism: Salmonella paratyphi B (strain ATCC BAA-1250 / SPB7)
Category: Metabolite Pathway / Metabolic
Propagated by homology from SMP0001052

## Reactions among these elements
1. PG(16:1(9Z)/14:0) + PE(14:0/16:0) => Ethanolamine + CL(14:0/16:0/16:1(9Z)/14:0); catalyst: cardiolipin synthase c

## Proteins
Glutathione-regulated potassium-efflux system protein kefC; 1-acyl-sn-glycerol-3-phosphate acyltransferase; Transport protein; Cardiolipin synthase C; 6-phospho-beta-glucosidase; CDP-diacylglycerol--glycerol-3-phosphate 3-phosphatidyltransferase; Phosphatidylglycerophosphatase A; Cardiolipin synthase B; Cardiolipin synthase A; Pyruvate dehydrogenase

## Genes in the diagram
kefC, SPAB_03963, SPAB_01084, clsC, SPAB_03799, pgsA, SPAB_01541, SPAB_03163, clsB, clsA

## Metabolites
acyl-[acp] ; a holo-[acyl-carrier protein]; Carbon dioxide; CDP-DG(14:0/16:0); CDP-DG(16:1(9Z)/14:0); CL(14:0/16:0/16:1(9Z)/14:0); Cobalt; Coenzyme A; Cytidine monophosphate; Cytidine triphosphate; Dihydroxyacetone phosphate; diphosphate; Ethanolamine; Glycerol; Glycerol 3-phosphate; Hydrogen Ion; L-Serine; LysoPA(14:0/0:0); NADP; NADPH; PA(14:0/16:0); PE(14:0/16:0); PG(14:0/16:0); PG(16:1(9Z)/14:0); PGP(16:1(9Z)/14:0); Phosphate; PS(14:0/16:0); Pyrophosphate; Tetradecanoyl-CoA ; Water

## Description
Phospholipids are membrane components in E. coli. The major phospholipids of E. coli are phosphatidylethanolamine, phosphatidylglycerol, and cardiolipin. All phospholipids contain sn-glycerol-3-phosphate esterified with fatty acids at the sn-1 and sn-2 positions. The reaction starts from a glycerone phosphate (dihydroxyacetone phosphate) produced in glycolysis. The glycerone phosphate is transformed into an sn-glycerol 3-phosphate (glycerol 3 phosphate) by NADPH-driven glycerol-3-phosphate dehydrogenase. sn-Glycerol 3-phosphate is transformed to a 1-acyl-sn-glycerol 3-phosphate (lysophosphatidic acid). This can be achieved by an sn-glycerol-3-phosphate acyltransferase that interacts either with a long-chain acyl-CoA or with an acyl-[acp]. The 1-acyl-sn-glycerol 3-phosphate is transformed into a 1,2-diacyl-sn-glycerol 3-phosphate (phosphatidic acid) through a 1-acylglycerol-3-phosphate O-acyltransferase. This compound is then converted into a CPD-diacylglycerol through a CTP phosphatidate cytididyltransferase. CPD-diacylglycerol can be transformed either into an L-1-phosphatidylserine or an L-1-phosphatidylglycerol-phosphate through a phosphatidylserine synthase or a phosphatidylglycerophosphate synthase, respectively. The L-1-phosphatidylserine transforms into L-1-phosphatidylethanolamine through a phosphatidylserine decarboxylase. On the other hand, L-1-phosphatidylglycerol-phosphate gets transformed into an L-1-phosphatidyl-glycerol through a phosphatidylglycerophosphatase. These 2 products combine to produce a cardiolipin and an ethanolamine. The L-1 phosphatidyl-glycerol can also interact with cardiolipin synthase resulting in a glycerol and a cardiolipin.

Pathway: Phospholipid Biosynthesis CL(14:0/16:0/16:1(9Z)/14:0) (SMP0647241)